97138.0 (lanl/friendlyNets): glycine biosynthesis II
Organism: Clostridium sp. MD294
3 reactions.
The model file names no subsystems; reactions are grouped by the subsystem or pathway that their identifiers have in BiGG, VMH, KEGG or MetaCyc, so a group may be only a fragment of its pathway.

1. RXN-8629 (rxn25042_c0), EC 1.8.1.4
   DIHYDROLIPOYL-GCVH + NAD -> PROTEIN-LIPOYLLYSINE + NADH + H+  (cytosol)

2. glycine:H-protein-lipoyllysine oxidoreductase (decarboxylating, acceptor-amino-methylating) (rxn19764_c0), EC 1.4.4.2
   Glycine + H+ + PROTEIN-LIPOYLLYSINE -> CO2 + AMINOMETHYLDIHYDROLIPOYL-GCVH  (cytosol)

3. [protein]-8-S-aminomethyldihydrolipoyllysine:tetrahydrofolate aminomethyltransferase (ammonia-forming) (rxn19766_c0), EC 2.1.2.10
   AMINOMETHYLDIHYDROLIPOYL-GCVH + Tetrahydrofolate -> NH3 + 5-10-Methylenetetrahydrofolate + DIHYDROLIPOYL-GCVH  (cytosol)